One subsystem of AGORA2 Escherichia coli KTE231, a genome-scale metabolic model of Escherichia coli KTE231, version 2.01: 581 reactions and 118 genes.

1. Demand for ATP, Cytosolic
   ATP + H2O => ADP + H+ + phosphate  (cytosol)
   MetaNetX MNXR892

2. DNA replication
   => DNA replication  (cytosol)
   Genes: WC9_RS03475 and (WC9_RS21745 or WC9_RS21770 or WP_000168262.1 or WP_001547126.1 or WP_031222835.1 or WC9_RS13520 or WC9_RS02825) and WC9_RS20650 and unknown gene and WC9_RS11610 and WC9_RS00090 and (WP_000072065.1 or WC9_RS04830) and unknown gene and (WP_000918827.1 or WC9_RS23695 or WC9_RS08080) and WC9_RS08295 and WC9_RS04820 and unknown genes and WC9_RS08245 and (WC9_RS17395 or WP_001309471.1) and WC9_RS22700 and WC9_RS18480 and unknown gene and (WC9_RS12405 or WP_001281251.1) and unknown gene and (WC9_RS04815 or WP_000059111.1) and WC9_RS04080 and unknown gene

3. Protein biosynthesis
   => Protein biosynthesis  (cytosol)
   Genes: WC9_RS06865 and WC9_RS14580 and unknown gene and WC9_RS04810 and WC9_RS19210 and WC9_RS22420 and WC9_RS15335 and (WC9_RS03470 or WC9_RS23550) and WC9_RS20640 and unknown gene and WC9_RS00860 and WC9_RS10265 and WC9_RS05590 and WC9_RS03220 and WC9_RS10670 and WC9_RS02120 and WC9_RS07035 and WC9_RS15730 and WC9_RS07310 and unknown gene and WC9_RS01870 and WC9_RS11120 and WC9_RS12990 and WC9_RS03230 and (WC9_RS07070 or WP_000004443.1) and WC9_RS06985 and unknown gene and WC9_RS07025 and WC9_RS06990 and WC9_RS06870 and WC9_RS07015 and WC9_RS00165 and (WC9_RS09240 or WC9_RS02495) and WC9_RS06945 and WC9_RS06925 and WC9_RS15325 and WC9_RS07020 and WC9_RS06980 and WC9_RS05595 and WC9_RS02135 and WC9_RS06920 and WC9_RS06910 and WC9_RS15320 and (WC9_RS07010 or WC9_RS23555) and WC9_RS06905 and WC9_RS15330 and WC9_RS05205 and WC9_RS07505 and WC9_RS06915 and WC9_RS06930 and WC9_RS08085 and WC9_RS07315 and WC9_RS07510 and WC9_RS11645 and WC9_RS06955 and WC9_RS06960 and WC9_RS06965 and WC9_RS06935 and WC9_RS05200 and WC9_RS19385 and WC9_RS14530 and WC9_RS00070 and WC9_RS18530 and WC9_RS06900 and WC9_RS06950 and WC9_RS02125 and WC9_RS07610 and WC9_RS06995 and WC9_RS07000 and WC9_RS06970 and WC9_RS03225 and WC9_RS10655 and WC9_RS00850 and WC9_RS15340 and WC9_RS06940 and WC9_RS06680 and WC9_RS06975

4. RNA transcription
   => RNA transcription  (cytosol)
   Genes: WC9_RS10665 and WC9_RS11945 and WC9_RS07030 and WC9_RS08130 and (WP_001031055.1 or WC9_RS07590) and (WP_000239730.1 or WC9_RS04805) and WC9_RS03215 and (WC9_RS08075 or WP_000437371.1) and unknown gene and WC9_RS10855 and WC9_RS03210 and unknown genes

Boundary reactions, cytosol, leaves the system: 4-Hydroxy-benzyl alcohol; 5-deoxyribose; 5-Methylthio-D-ribose; S-Adenosyl-4-methylthio-2-oxobutanoate; glycolaldehyde; Hydroquinone; Sodium; Biotin; 5-Deoxyadenosine; glycine betaine; KDO(2)-lipid IV(A) with laurate; teichuronic acid (GlcA + GalNac, 45 repeating unit); [ThiS protein].

Boundary reactions, cytosol, both ways: 4,5-dihydroxy-2,3-pentanedione; Produced biomass; 5,6-Dimethylbenzimidazole; Sulfur; Thiocarboxy-[ThiS protein].

Boundary reactions, extracellular space, both ways: 1,5-Diaminopentane; 1-hydroxy S-ibuprofen; 1-hydroxy S-ibuprofen-glucuronide; 1-OH-midazolam-glucuronide; 1-OH-midazolam; 2-Dehydro-3-deoxy-D-gluconate; 2-Demethylmenaquinone 8; 2-hydroxy-atorvastatin-acid / ortho-hydroxy-atorvastatin acid; 2-hydroxy-atorvastatin-acyl-glucuronide; 2-hydroxy-atorvastatin-lactone / ortho-hydroxy-atorvastatin lactone; 2-hydroxy-atorvastatin-lactone-glucuronide; 2-hydroxy-S-ibuprofen; 2-hydroxy S-ibuprofen-glucuronide; 2-Oxobutanoate; 2-Hydroxycarbamazepine; 2-Hydroxy Carbamazepine Glucuronide; 2-Hydroxymetronidazole; 2-Hydroxymetronidazole Glucuronide; L-dopa; 3-hydroxy S-ibuprofen; 3-hydroxy S-ibuprofen-glucuronide; 3-methoxy-acetaminophen; 3-Hydroxycarbamazepine; 3-Hydroxy Carbamazepine Glucuronide; 3-Hydroxydesloratadine; 3-Hydroxydesloratadine Glucuronide; 3-Hydroxy N-Desethylamiodarone (3-Hydroxy_MDEA) (M8); 3-Hydroxy N-Desethylamiodarone Glucuronide (3-Hydroxy_MDEA_Glc) (M15); 3-Hydroxymorphinan; 3-Hydroxymorphinan O-Glucuronide; 4-Aminobutanoate; 4-Aminobenzoate; 4-Dehydroxytempol; 4-Dehydroxytempol 1-O-Glucuronide; 4-OH-midazolam-glucuronide; 4-Hydroxydiclofenac; 4-Hydroxydiclofenac Glucuronide; 4-Hydroxybenzyl Ketoprofen; 4-Hydroxybenzyl Ketoprofen Glucuronide; 4-Hydroxy Levamisole (M1); 4-Hydroxy Levamisole Glucuronide; 4-Hydroxymethamphetamine; 4-Hydroxymethamphetamine Glucuronide; 4-Hydroxypropanolol; 4-Hydroxypropranolol Glucuronide; 4-Hydroxytriazolam; 4-Hydroxy Triazolam Glucuronide; 4-Hydroxyvoriconazole; 4-Hydroxyvoriconazole Glucuronide; 4-OH-midazolam; 5-Aminosalicylic Acid (Mesalamine); 5-Fluorouracil; 5-Methyltetrahydrofolate; 5-Hydroxy-Sulfapyridine; 5-Hydroxy-Sulfapyridine-O-Glucuronide; 5-hydroxy-fluvastatin; 5-hydroxy-fluvastatin-glucuronide; 6-beta-OH-gliclazide; 6-beta-OH-gliclazide-glucuronide; 6-hydroxy-fluvastatin; 6-hydroxy-fluvastatin-glucuronide; 7-Aminoclonazepam; 7-beta-OH-gliclazide; 7-beta-OH-gliclazide-glucuronide; 7-Dehydrochenodeoxycholate; 3alpha,12alpha-Dihydroxy-7-oxo-5beta-cholanate; 7-hydroxy-Efavirenz; 7-hydroxy-Efavirenz Glucuronide; 8,14-Dihydroxyefavirenz; 8,14-Dihydroxyefavirenz Glucuronide; 8-hydroxy-Efavirenz; 8-hydroxy-Efavirenz Glucuronide; chenodeoxycholate; L-cysteate(1-); N-Hydroxylated Phenacetin; N-Hydroxylated Phenacetin Glucuronide; R-6-Hydroxywarfarin; R-6-Hydroxywarfarin Glucuronate; R-7-Hydroxywarfarin; R-7-Hydroxy Warfarin Glucuronate; R-8-Hydroxywarfarin; R-8-Hydroxywarfarin Glucuronate; S-4-Hydroxywarfarin; S-4-Hydroxywarfarin Glucuronate; S-6-Hydroxywarfarin; S-6-Hydroxywarfarin Glucuronate; Acetate; N-Acetyl-5-Aminosalicylic Acid; Acetyl 4-Aminobenzoylglycine; Acetyl 4-Aminobenzoylglycine Glucuronide; Acetoacetate; Acetaldehyde; N-acetyl-D-glucosamine; N-Acetylisoniazid; acetaminophen/ paracetamol; Acetaminophen Glucuronide; Acetaminophen glucuronide; Adenosine; Adenosylcobalamin; 2-Oxoglutarate; D-alanine; L-alanine; L-alanyl-L-aspartate; L-alanyl-L-glutamine; L-alanyl-L-glutamate; L-alanylglycine; L-alanyl-L-histidine; L-alanyl-L-leucine; L-alanyl-L-threonine; Allantoin; 4-Hydroxyalprazolam; 4-Hydroxyalprazolam Glucuronide; Alpha-Hydroxyalprazolam; Alpha-Hydroxyalprazolam Glucuronide; Desmethylalfentanil (AM14); Desmethylalfentanil Glucuronide (AM14 Glucuronide); AM1c (cyclosporine); AM1c-glucuronide (cyclosporine); N-(4-Hydroxyphenyl)Propanamide (AM5); N-(4-Hydroxyphenyl)Propanamide Glucuronide (AM5 Glucuronide); Desmethylnoralfentanil (AM6); Desmethylnoralfentanil Glucuronide (AM6 Glucuronide); Amiodarone; Carboxylamiodarone (M12); Carboxylamiodarone Glucuronide (M19); Amiodarone Glucuronide (M16); 4-Aminobenzoylglycine; 4-Aminobenzoylglycine Glucuronide; Oxidation Product Of M3 M6; Amantadine M6 Glucuronide; 7-Amino Nitrozepam; L-arabinose; Arbutin; L-arginine; L-asparagine; arsenite; arsenate; L-aspartate; atorvastatin-acid; atorvastatin-acyl-glucuronide / G2; atorvastatin-ether-glucuronide -G1; atorvastatin-lactone; atorvastatin-lactone-ether-glucuronide / G3; (Bis-(P-Hydroxyphenyl)-Pyridyl-2-Methane; Bis-(P-Hydroxy-Phenyl)-Pyridyl-2-Methane Glucuronide; BILR 355; BILR M10; BILR M12; BILR M14; BILR M15.

Boundary reactions, extracellular space, both ways: BILR M16; BILR M7; Bosentan; Bosentan Glucuronide; Biotin; Butyrate; butanesulfonate; benzoate; Benzoic Acid Glucuronide; Benzamide; calcium(2+); S-carboxy ibuprofen; S-carboxy ibuprofen glucuronide; Cob(I)alamin; Cob(II)alamin; Carbamazepine; Carbamazepine Glucuronide; Cadmium; CD6168; CD6168 Glucuronide; L-cysteinylglycine; Chloramphenicol; Chloramphenicol 3-Glucuronide; Choline; Cholate; Citrate; Chloride; Celecoxib; Carboxycelecoxib; Carboxycelecoxib Glucuronide; Celecoxib Glucuronide; Clopidogrel Carboxylic Acid; Clopidogrel Acyl-Beta-D-Glucuronide; Carbon dioxide; Co2+; L-Carnitine; cerivastatin-M1; cerivastatin-M23; cytosine; crotonobetaine; Cu2+; cerivastatin-M1-glucuronide; cerivastatin-M23-glucuronide; Cyanate; Cytidine; Clonazepam; Deaminated Amiodarone (M5); Deaminated Amiodarone Glucuronide (M14); 2-deoxyadenosine; Diclofenac; Diclofenac Acyl Glucuronide; deoxycholic acid; Deoxycytidine; Di-N-Desethylamiodarone (DDEA); Di-N-Desethylamiodarone Glucuronide Conjugate (DDEA_Glc); Desmethylastemizole; Desmethylastemozole Glucuronide; Gemcitabine; 2,2-Difluorodeoxyuridine; glycochenodeoxycholate; Deoxyguanosine; 5,6-Dihydro-5-fluorouracil; 2,3-dihydroxicinnamic acid; 3-(2,3-Dihydroxyphenyl)propanoate; Digoxin; Digoxin 16-Glucuronide; Deoxyinosine; Deleobuvir; Deleobuvir Glucuronide; Dimethylamine; Dimethyl sulfide; Dimethyl sulfoxide; 5-O-Desmethyl Donepezil; 6-O-Desmethyldonepezil; Donepezil Metabolite M11; Donepezil Metabolite M12; Donepezil Metabolite M13; Donepezil Metabolite M14; Donepezil Metabolite M9; Etravarine Dihydroxylated (M4, M5, M6); Etravarine Dihydroxylated Glucuronide; Dihydroxyvoriconazole; Dihydroxyvoriconazole Glucuronide; Dopamine; 2-deoxy-D-ribose; Deoxyuridine; Dextrorphan; Dextrorphan O-Glucuronide; Efavirenz; Efavirenz Glucuronide; Eltrombopag; Eltrombopag Glucuronide (M2); Eltrombopag M3 (Glucuronide Conjugate); Eltrombopag M4 (Glucuronide Conjugate); Estradiol c; 17beta-estradiol 3-glucosiduronic acid; Estriol c; 16-Glucuronide-estriol; Estrone cytosol; estrone 3-glucosiduronic acid; Ethanolamine; ethanesulfonate; Ethanol; Ezetimibe; Ezetimibe Glucuronide; formaldehyde; 5-Fluorocytosine; Fe2+; Fe3+; Ferrichrome; Folate; Formate; D-Fructose; D-Fructuronate; L-Fucose 1-phosphate; Fumarate; fluvastatin; fluvstatin-glucuronide; des-isopropyl-dihydro-fluvastatin-tetranor; des-isopropyl-dihydro-fluvastatin-tetranor-glucuronide; D-Glucose 6-phosphate; D-Galactose; D-Galactarate; D-Galactonate; galactitol; D-Galacturonate; D-Glucosamine; gamma-butyrobetaine; glycocholate; glucuronide-conjugate of 3-methoxy-acetaminophen; D-glucose; D-gluconate; D-glucarate(2-); D-glucuronate; L-glutamine; Galantamine; Galantamine Glucuronide; L-glutamate; Glycine; Glycyl-L-asparagine; Glycyl-L-aspartate; glycine betaine; Glycerol; Glycerol 3-phosphate; glycolate; Gly-Cys; Glycyl-L-glutamine; Glycyl-L-glutamate; Glycylleucine; Glycyl-L-methionine.

Boundary reactions, extracellular space, both ways: Glycylphenylalanine; Glycylproline; Glycyl-L-tyrosine; Gemfibrozil; Gemfibrozil 1-O-Beta-Glucuronide; Gemfibrozil M1 (4-Ring Hydroxylated Metabolite); Gemfibrozil M2 (Benzyl Alcohol Metabolite); Gemfibrozil M3 (Benzoic Acid Metabolite); M3 Glucuronide; M2 Glucuronide; M1 Glucuronide; Guanosine; glucuronide-thiomethyl-acetaminophen conjugate; proton; Hydrogen; Water; Hexadecanoate (n-C16:0); hexanesulfonate; Hg2+; L-histidine; Hesperetin; Hesperetin 3,7-Diglucuronide; Hesperetin 3-O-Glucuronide (Aglycone Of Hesperidin); Hesperetin 3-O-Sulfate; Hesperetin 3-O-Glucuronide 7-Sulfate; Hesperetin 7-O-Glucuronide (Aglycone Of Hesperidin); Hesperetin 7-O-Sulfate; Hesperetin 7-O-Glucuronide 3-Sulfate; Hypoxanthine; ibuprofen-S; ibuprofen acyl glucuronide; L-Idonate; L-isoleucine; Indomethacin; Indomethacin Glucuronide; indole-3-acetate; Indole; Inosine; Indinavir; Indanyl Glucuronide M1; Isethionic acid; Isoniazid; Isosorbide 5-Mononitrate; Isosorbide 5-Mononitrate 2-Beta-D-Glucuronide; potassium; Ketoprofen (2-(3-Benzoylphenyl)Propionic Acid); Ketoprofen Glucuronide; D-lactate; L-lactate; Lactulose; Lactose; L-leucine; Losartan-E3174/ losartan-M6; Losartan; Losartan-N1-glucuronide; Losartan-M4 (glucuronide derivative); Losartan-N2-glucuronide / Losartan-M7; L-lysine; L-malate; Maltose; Maltohexaose; maltotriose; D-Mannose; D-Mannose 6-phosphate; mannotriose (beta-1,4); Midazolam; Midazolam Glucuronide; Midazolam-Glucuronide; Melibiose; methanol; D-Methionine; L-methionine; L-methionyl-L-alanine; L-methionine-R-sulfoxide; L-Methionine Sulfoxide; magnesium; Misonidazole; Misonidazole Glucuronide; Mn2+; D-Mannitol; 3-(n-Morpholino)Propanesulfonic Acid; Menaquinone 7; Menaquinone 8; Morphine; Morphine 3-Glucuronide; Morphine 6-Glucuronide; methanesulfonate; Metronidazole; Metronidazole Beta-D-Glucuronide; Sodium; Nicotinate; Nicotinamide; Nitrosochloramphenicol; Ammonium; NMN; Nitrite; Nitrate; Nisoldipine (M5); Nisoldipine (M5) Glucuronide; Norverapamil; Norverapamil Glucuronide; Nitrazepam, Benzalin, Neozepam; O2; octadecanoate (n-C18:0); O-Desmethylepigalantamine; O-Desmethylepigalantamine Glucuronide; O-Desmethylgalantamine; O-Desmethylgalantamine Glucuronide; Etravarine Monohydroxylated (M1, M2, M3); Etravarine Monohydroxylated Glucuronide (M7); P-Hydroxyphenobarbital; Phenobarbital O-Glucuronide; Ornithine; oxalate(2-); phenylacetate; Lead; p-Cresol; L-phenylalanine; Protoheme; p-hydroxyphenylpropionic acid; 3-(3-Hydroxyphenyl)Propionate Glucuronide; Phenacetin Glucuronide; hydrogenphosphate; Pimelate; (R)-Pantothenate; Propionate; Diphosphate; Phenylpropanoate; L-proline; Probenecid; Probenecid Acyl Beta-D-Glucuronide; Prontosil; Prontosil Glucuronide; Propranolol; Propranolol Glucuronide; Paroxetine Mi; Paroxetine Mii; Paroxetine Mii Glucuronide; Paroxetine Mi Glucuronide; Putrescine; pitavastatin; pitavastatin-glucuronide; pravastatin; pravastatin glucuronide; Pyridoxamine; Pyridoxal; Pyridoxine; R406; Lactam N-Glucuronide Of R406; R529.

Boundary reactions, extracellular space, both ways: Glucuronide R529; R788 (Fostamatinib); Regorafenib; regorafenib-N-ß-glucuronide; Repaglinide; Repaglinide Acyl-Beta-D-Glucuronide; D-ribose; Riboflavin; L-Rhamnose; SKF 104557 (N-Despropyl Ropinirole); SKF 104557 Carbamyl Glucuronide; SKF 96990; SKF 96990 Glucuronide; Hydroxy Ropinirole; SKF 89124 Glucuronide; rosuvastatin; rosuvastatin-glucuronide; Salicin; Sb-611855 (Intermediate Of M3); Sb_Y (Intermediate Of M4); D-glucitol; SCH 488128; SCH 57871; SCH 57871 Glucuronide; selenate; selenite; D-serine; L-serine; Nw 1689 (N-Dealkylated Safinamide); Nw 1689 Acyl Glucuronide; Sulfathiazole; Sulfathiazole Glucuronide; Siroheme; simvastatin-acyl-glucuronide; 2-Sulfamoylacetylphenol; 2-Sulfamoylacetylphenol Glucuronide; simvastatin dihydroxy acid form; SN-38; SN38 glucuronide; sulfate; Spermidine; Sulfinpyrazone; Sulfinpyrazone Glucuronide; Sulfinpyrazone Sulfone; Sulfinpyrazone Sulfone Glucuronide; Sitagliptin; Sitagliptin M3 (Ether Glucuronide Conjugate Of A Hydroxylated Derivative); Sitagliptin M4 (N-Carbomyl Glucuronide Conjugate); Succinate; Sucrose; sulfoacetate; D-Tagaturonate; N-(2-Methyl-3-Chlorophenyl)-Anthranilic Acid; Taurine; taurocholate; taurochenodeoxycholate; Taurodeoxycholic acid; Troglitazone; Troglitazone Glucuronide; 5,6,7,8-Tetrahydrofolate; Thiamin; L-threonine; thiomethyl-sulphoxide-conjugate-acetaminophen; Thymidine; Tolfenamic Acid; Tolfenamic Acid 1A; Tolfenamic Acid 1B; Tolfenamic Acid 1X; Tolfenamic Acid 2; Tolfenamic Acid 2A; Tolfenamic Acid 3; Tolfenamic Acid 4; N-(2-Hydroxymethyl-3-Chlorophenyl)-Anthranilic Acid; N-(2-Hydroxymethyl-3-Chloro-4-Hydroxyphenyl)-Anthranilic Acid; N-(2-Formyl-3-Chlorophenyl) Anthranilic Acid; N-(2-Methyl-3- Chloro-4-Hydroxyphenyl)-Anthranilic Acid; Tolfenamic Acid M4A; N-(2-Methyl-3-Chloro-5-Hydroxyphenyl)-Anthranilic Acid; Tolfenamic Acid M5A; Tolfenamic Acid M5B; N-(2-Carboxy-3-Chlorophenyl)-Anthranilic Acid; N-(2-Methyl-3-Chloro-4-Metoxyphenyl)-Anthranilic Acid; Telmisartan; Telmisartan Glucuronide; trimethylamine; thiomethyl-conjugate-acetaminophen; Trimethylamine N-oxide; Tolcapone; Tolcapone N-Acetyl Amino Metabolite; Tolcapone N-Acetyl Amino Glucuronide; Tolcapone Amine Derivative; Tolcapone Amine Glucuronide; Tolcapone 3-Beta-D-Glucuronide; Tempol 1-O-Glucuronide And 4-O-Glucoside; Tempol 4-O-Glucoside; Tempol 4-O-Glucuronide; Tempol Hydroxylamine; Trehalose; L-tryptophan; thiomethyl-sulphoxide-acetaminophen-glucuronide; thiosulfate(2-); tetradecanoate (n-C14:0); L-tyrosine; uracil; Uridine; L-valine; Xanthine; aldehydo-D-xylose; Zinc.

Genes: WC9_RS03475, WC9_RS21745, WC9_RS21770, WP_000168262.1, WP_001547126.1, WP_031222835.1, WC9_RS13520, WC9_RS02825, WC9_RS20650, WC9_RS11610, WC9_RS00090, WP_000072065.1, WC9_RS04830, WP_000918827.1, WC9_RS23695, WC9_RS08080, WC9_RS08295, WC9_RS04820, WC9_RS08245, WC9_RS17395, WP_001309471.1, WC9_RS22700, WC9_RS18480, WC9_RS12405, WP_001281251.1, WC9_RS04815, WP_000059111.1, WC9_RS04080, WC9_RS06865, WC9_RS14580, WC9_RS04810, WC9_RS19210, WC9_RS22420, WC9_RS15335, WC9_RS03470, WC9_RS23550, WC9_RS20640, WC9_RS00860, WC9_RS10265, WC9_RS05590, WC9_RS03220, WC9_RS10670, WC9_RS02120, WC9_RS07035, WC9_RS15730, WC9_RS07310, WC9_RS01870, WC9_RS11120, WC9_RS12990, WC9_RS03230, WC9_RS07070, WP_000004443.1, WC9_RS06985, WC9_RS07025, WC9_RS06990, WC9_RS06870, WC9_RS07015, WC9_RS00165, WC9_RS09240, WC9_RS02495, WC9_RS06945, WC9_RS06925, WC9_RS15325, WC9_RS07020, WC9_RS06980, WC9_RS05595, WC9_RS02135, WC9_RS06920, WC9_RS06910, WC9_RS15320, WC9_RS07010, WC9_RS23555, WC9_RS06905, WC9_RS15330, WC9_RS05205, WC9_RS07505, WC9_RS06915, WC9_RS06930, WC9_RS08085, WC9_RS07315, WC9_RS07510, WC9_RS11645, WC9_RS06955, WC9_RS06960, WC9_RS06965, WC9_RS06935, WC9_RS05200, WC9_RS19385, WC9_RS14530, WC9_RS00070, WC9_RS18530, WC9_RS06900, WC9_RS06950, WC9_RS02125, WC9_RS07610, WC9_RS06995, WC9_RS07000, WC9_RS06970, WC9_RS03225, WC9_RS10655, WC9_RS00850, WC9_RS15340, WC9_RS06940, WC9_RS06680, WC9_RS06975, WC9_RS10665, WC9_RS11945, WC9_RS07030, WC9_RS08130, WP_001031055.1, WC9_RS07590, WP_000239730.1, WC9_RS04805, WC9_RS03215, WC9_RS08075, WP_000437371.1, WC9_RS10855, WC9_RS03210

Subsystem: Exchange/demand reaction